Inorganic Ion Transport and Metabolism in Aminobacterium colombiense DSM 12261
Subsystem of KBase model GCF_000025885.1, a genome-scale metabolic model of Aminobacterium colombiense DSM 12261. It holds 7 reactions and 15 genes.
The model file names no subsystems; reactions are grouped by the subsystem or pathway that their identifiers have in BiGG, VMH, KEGG or MetaCyc, so a group may be only a fragment of its pathway.

1. Cadmium-translocating P-type ATPase, EC 3.6.3.3, 3.6.3.46, 3.A.3.-.-
   H2O [cytosol] + ATP [cytosol] + Cd2+ [cytosol] -> ADP [cytosol] + Phosphate [cytosol] + H+ [cytosol] + Cd2+ [extracellular space]
   Genes: AMICO_RS09635 and AMICO_RS00290 and AMICO_RS05340

2. iron (II) transport via ABC system
   H2O [cytosol] + ATP [cytosol] + Fe2+ [extracellular space] -> ADP [cytosol] + Phosphate [cytosol] + H+ [cytosol] + Fe2+ [cytosol]
   Genes: feoB [AMICO_RS06355] and AMICO_RS01040

3. phosphate-transporting ATPase, EC 3.6.3.27, 3.A.1.7.-, 7.3.2.1
   H2O [cytosol] + ATP [cytosol] + Phosphate [extracellular space] <-> ADP [cytosol] + 2 Phosphate [cytosol] + H+ [cytosol]
   Genes: pstA [AMICO_RS08560] and AMICO_RS08550 and pstC [AMICO_RS08555] and pstC [AMICO_RS00210] and AMICO_RS00200 and AMICO_RS00215 and pstB [AMICO_RS08565] and AMICO_RS00205

4. zinc transport via ABC system, EC 3.A.1.15.-, 7.2.2.s
   H2O [cytosol] + ATP [cytosol] + Zn2+ [extracellular space] -> ADP [cytosol] + Phosphate [cytosol] + Zn2+ [cytosol] + H+ [cytosol]
   Genes: AMICO_RS09475 and AMICO_RS09465 and AMICO_RS09470

5. ATP phosphohydrolase (ferric-ion-transporting), EC 3.6.3.30, 7.2.2.e
   H2O [cytosol] + ATP [cytosol] + fe3 [extracellular space] -> ADP [cytosol] + Phosphate [cytosol] + H+ [cytosol] + fe3 [cytosol]

6. Mercury (Hg+2) ABC transporter
   H2O [cytosol] + ATP [cytosol] + Hg2+ [cytosol] -> ADP [cytosol] + Phosphate [cytosol] + H+ [cytosol] + Hg2+ [extracellular space]
   Genes: AMICO_RS09635 and AMICO_RS00290 and AMICO_RS05340

7. Hydrogen sulfide oxidation
   Sulfate + H+ -> 2 O2 + H2S  (cytosol)

Genes: AMICO_RS09635, AMICO_RS00290, AMICO_RS05340, feoB, AMICO_RS01040, pstA, AMICO_RS08550, pstC, AMICO_RS00200, AMICO_RS00215, pstB, AMICO_RS00205, AMICO_RS09475, AMICO_RS09465, AMICO_RS09470